Organism: Bos taurus
Category: Metabolite Pathway / Metabolic
Propagated by homology from SMP0034813

## Summary
A triglyceride (TG, triacylglycerol, TAG, or triacylglyceride) is an ester derived from glycerol and three fatty acids. Triglycerides are the main constituents of body fat in humans and other animals, as well as vegetable fat. They are also present in the blood to enable the bidirectional transference of adipose fat and blood glucose from the liver, and are a major component of human skin oils. (Wikipedia) De novo biosynthesis of triglycerides is also known as the phosphatidic acid pathway, and it is mainly associated with the liver and adipose tissue. All membrane-localized enzymes are coloured dark green in the image. First, dihydroxyacetone phosphate (or glycerone phosphate) from glycolysis is used by the cytosolic enzyme glycerol-3-phosphate dehydrogenase [NAD(+)] to synthesize sn-glycerol 3-phosphate. Second, the mitochondrial outer membrane enzyme glycerol-3-phosphate acyltransferase esterifies an acyl-group to the sn-1 position of sn-glycerol 3-phosphate to form 1-acyl-sn-glycerol 3-phosphate (lysophosphatidic acid or LPA). The next three steps are localized to the endoplasmic reticulum membrane. The enzyme 1-acyl-sn-glycerol-3-phosphate acyltransferase converts LPA into phosphatidic acid (1,2-diacyl-sn-glycerol 3-phosphate) by esterifying an acyl-group to the sn-2 position of the glycerol backbone. Next, magnesium-dependent phosphatidate phosphatase catalyzes the conversion of phosphatidic acid into diacylglycerol. Last, the enzyme diacylglycerol O-acyltransferase synthesizes triacylglycerol from diacylglycerol and a fatty acyl-CoA.

## Proteins
Glycerol-3-phosphate dehydrogenase [NAD(+)], cytoplasmic (GPD1, Q5EA88)

## Metabolites
Clupanodonoyl-CoA; Coenzyme A; DG(20:2(11Z,14Z)/22:5(7Z,10Z,13Z,16Z,19Z)/0:0); Dihydroxyacetone phosphate; Eicosadienoyl-CoA; Eicosatetraenoyl-CoA; Glycerol 3-phosphate; Hydrogen Ion; LysoPA(20:2(11Z,14Z)/0:0); NAD; NADH; PA(20:2(11Z,14Z)/22:5(7Z,10Z,13Z,16Z,19Z)); Phosphate; TG(20:2(11Z,14Z)/22:5(7Z,10Z,13Z,16Z,19Z)/20:4(8Z,11Z,14Z,17Z)); Water

## Reactions among these elements
1. Dihydroxyacetone phosphate + NADH => Glycerol 3-phosphate + NAD; enzyme: Glycerol-3-phosphate dehydrogenase [NAD(+)], cytoplasmic (GPD1)
2. Eicosadienoyl-CoA + Glycerol 3-phosphate => Coenzyme A + LysoPA(20:2(11Z,14Z)/0:0); enzyme: Glycerol-3-phosphate acyltransferase (GNPAT)
3. LysoPA(20:2(11Z,14Z)/0:0) + Clupanodonoyl-CoA => Coenzyme A + PA(20:2(11Z,14Z)/22:5(7Z,10Z,13Z,16Z,19Z)); enzyme: 1-Acyl-sn-glycerol-3-phosphate acyltransferase (AGPAT1)
4. PA(20:2(11Z,14Z)/22:5(7Z,10Z,13Z,16Z,19Z)) + Water => DG(20:2(11Z,14Z)/22:5(7Z,10Z,13Z,16Z,19Z)/0:0) + Phosphate; enzyme: Phosphatidate phosphatase
5. DG(20:2(11Z,14Z)/22:5(7Z,10Z,13Z,16Z,19Z)/0:0) + Eicosatetraenoyl-CoA => TG(20:2(11Z,14Z)/22:5(7Z,10Z,13Z,16Z,19Z)/20:4(8Z,11Z,14Z,17Z)) + Coenzyme A; enzyme: Diacylglycerol O-acyltransferase

## References
PMID 16305752, PMID 16276094, PMID 11860120, PMID 19393038, PMID 11827942, PMID 12077321

Pathway: De Novo Triacylglycerol Biosynthesis TG(20:2(11Z,14Z)/22:5(7Z,10Z,13Z,16Z,19Z)/20:4(8Z,11Z,14Z,17Z)) (SMP0160392, PW162061)